One subsystem of AGORA2 Streptococcus agalactiae BSU252, a genome-scale metabolic model of Streptococcus agalactiae BSU252, version 2.01: 6 reactions and 5 genes.

1. ATP:1D-Myo-Inositol-1, 3, 4, 6-Tetrakisphosphate 5-Phosphotransferase, EC 2.7.1.140
   ATP + myo-inositol 1,3,4,6-tetrakisphosphate(8-) => ADP + proton + myo-inositol 1,3,4,5,6-pentakisphosphate(10-)  (cytosol)
   Genes: WP_000604244.1 or SAG0092_RS114205
   Rhea 12720; KEGG R03478

2. myo-Inositol-hexakisphosphate 6-phosphohydrolase
   Water + myo-inositol hexakisphosphate(12-) <=> myo-inositol 1,3,4,5,6-pentakisphosphate(10-) + hydrogenphosphate  (cytosol)
   Genes: SAG0092_RS117985

3. Myo-Inositol 1-Phosphatase, EC 3.1.3.25
   Water + 1D-myo-inositol 1-phosphate(2-) => myo-inositol + hydrogenphosphate  (cytosol)
   Genes: SAG0092_RS110565
   Rhea 27673; KEGG R01185; MetaNetX MNXR101570

4. Myo-Inositol 3-Phosphatase, EC 3.1.3.25
   Water + 1D-myo-inositol 3-phosphate(2-) => myo-inositol + hydrogenphosphate  (cytosol)
   Genes: SAG0092_RS110565
   Rhea 30742; KEGG R01187; MetaNetX MNXR101574

5. Myo-Inositol 4-Phosphatase, EC 3.1.3.25
   Water + 1D-myo-inositol 4-phosphate(2-) => myo-inositol + hydrogenphosphate  (cytosol)
   Genes: SAG0092_RS110565
   Rhea 30738; KEGG R01186; MetaNetX MNXR101579

6. ATP:1-phosphatidyl-1D-myo-inositol-4-phosphate 5-phosphotransferase
   ATP + 1-phosphatidyl-1D-myo-inositol 4-phosphate(3-) <=> ADP + proton + phosphatidylinositol 4,5-bisphosphate  (cytosol)
   Genes: QOR44_RS03075

Genes: WP_000604244.1, SAG0092_RS114205, SAG0092_RS110565, SAG0092_RS117985, QOR44_RS03075

Subsystem: Inositol phosphate metabolism